# Peptidoglycan biosynthesis - Duncaniella sp. C9
KEGG pathway duq00550
Organism: Duncaniella sp. C9 (Prokaryotes > Bacteria > Bacteroidota > Duncaniella)
Genes are placed on KEGG's reference pathway by orthology. The organism may not use every step.
Only part of this genome's gene assignments is listed here.
Class: Metabolism > Glycan biosynthesis and metabolism

Reactions
- UDP-N-acetyl-alpha-D-glucosamine => UDP-N-acetyl-3-(1-carboxyvinyl)-D-glucosamine. Phosphoenolpyruvate + UDP-N-acetyl-alpha-D-glucosamine <=> UDP-N-acetyl-3-(1-carboxyvinyl)-D-glucosamine + Orthophosphate (R00660, EC 2.5.1.7). Catalysed by UDP-N-acetylglucosamine 1-carboxyvinyltransferase: murA (E7745_09700).
- UDP-N-acetyl-3-(1-carboxyvinyl)-D-glucosamine => UDP-N-acetylmuramate. UDP-N-acetylmuramate + NAD+ <=> UDP-N-acetyl-3-(1-carboxyvinyl)-D-glucosamine + NADH + H+ (R03191, EC 1.3.1.98). Catalysed by UDP-N-acetylmuramate dehydrogenase: murB (E7745_09705).
- UDP-N-acetylmuramoyl-L-alanine => UDP-N-acetylmuramoyl-L-alanyl-D-glutamate. ATP + UDP-N-acetylmuramoyl-L-alanine + D-Glutamate <=> ADP + Orthophosphate + UDP-N-acetylmuramoyl-L-alanyl-D-glutamate (R02783, EC 6.3.2.9). Catalysed by UDP-N-acetylmuramoylalanine--D-glutamate ligase: murD (E7745_03815).
- UDP-N-acetylmuramoyl-L-alanyl-gamma-D-glutamyl-L-lysine + D-Alanyl-D-alanine => UDPMurNAc(oyl-L-Ala-D-gamma-Glu-L-Lys-D-Ala-D-Ala). ATP + UDP-N-acetylmuramoyl-L-alanyl-gamma-D-glutamyl-L-lysine + D-Alanyl-D-alanine <=> ADP + Orthophosphate + UDPMurNAc(oyl-L-Ala-D-gamma-Glu-L-Lys-D-Ala-D-Ala) (R04573, EC 6.3.2.10). Catalysed by Alr-MurF fusion protein: E7745_09960; UDP-N-acetylmuramoyl-tripeptide--D-alanyl-D-alanine ligase: E7745_10110.
- MurAc(oyl-L-Ala-D-gamma-Glu-L-Lys-D-Ala-D-Ala)-diphospho-undecaprenol => Undecaprenyl-diphospho-N-acetylmuramoyl-(N-acetylglucosamine)-L-alanyl-gamma-D-glutamyl-L-lysyl-D-alanyl-D-alanine. MurAc(oyl-L-Ala-D-gamma-Glu-L-Lys-D-Ala-D-Ala)-diphospho-undecaprenol + UDP-N-acetyl-alpha-D-glucosamine <=> Undecaprenyl-diphospho-N-acetylmuramoyl-(N-acetylglucosamine)-L-alanyl-gamma-D-glutamyl-L-lysyl-D-alanyl-D-alanine + UDP (R05662, EC 2.4.1.227). Catalysed by UDP-N-acetylglucosamine--N-acetylmuramyl-(pentapeptide) pyrophosphoryl-undecaprenol N-acetylglucosamine transferase: murG (E7745_03825).
- UDP-N-acetylmuramoyl-L-alanyl-gamma-D-glutamyl-meso-2,6-diaminopimelate + D-Alanyl-D-alanine => UDP-N-acetylmuramoyl-L-alanyl-D-glutamyl-6-carboxy-L-lysyl-D-alanyl-D-alanine. ATP + UDP-N-acetylmuramoyl-L-alanyl-gamma-D-glutamyl-meso-2,6-diaminopimelate + D-Alanyl-D-alanine <=> ADP + Orthophosphate + UDP-N-acetylmuramoyl-L-alanyl-D-glutamyl-6-carboxy-L-lysyl-D-alanyl-D-alanine (R04617, EC 6.3.2.10). Catalysed by Alr-MurF fusion protein: E7745_09960; UDP-N-acetylmuramoyl-tripeptide--D-alanyl-D-alanine ligase: E7745_10110.
- Undecaprenyl-diphospho-N-acetylmuramoyl-L-alanyl-D-glutamyl-meso-2,6-diaminopimeloyl-D-alanyl-D-alanine => Undecaprenyl-diphospho-N-acetylmuramoyl-(N-acetylglucosamine)-L-alanyl-D-glutamyl-meso-2,6-diaminopimeloyl-D-alanyl-D-alanine. Undecaprenyl-diphospho-N-acetylmuramoyl-L-alanyl-D-glutamyl-meso-2,6-diaminopimeloyl-D-alanyl-D-alanine + UDP-N-acetyl-alpha-D-glucosamine <=> Undecaprenyl-diphospho-N-acetylmuramoyl-(N-acetylglucosamine)-L-alanyl-D-glutamyl-meso-2,6-diaminopimeloyl-D-alanyl-D-alanine + UDP (R05032, EC 2.4.1.227). Catalysed by UDP-N-acetylglucosamine--N-acetylmuramyl-(pentapeptide) pyrophosphoryl-undecaprenol N-acetylglucosamine transferase: murG.
- UDP-N-acetyl-3-(1-carboxyvinyl)-D-glucosamine => UDP-N-acetylmuramate. UDP-N-acetylmuramate + NADP+ <=> UDP-N-acetyl-3-(1-carboxyvinyl)-D-glucosamine + NADPH + H+ (R03192, EC 1.3.1.98). Catalysed by UDP-N-acetylmuramate dehydrogenase: murB.
- D-Alanine <=> D-Alanyl-D-alanine. ATP + 2 D-Alanine <=> ADP + Orthophosphate + D-Alanyl-D-alanine (R01150, EC 6.3.2.4). Catalysed by D-alanine-D-alanine ligase: E7745_10105.

Other genes on the map
- mrdA (E7745_11220): penicillin-binding protein 2 [K05515; EC 3.4.16.4]
